One subsystem of AGORA2 Streptococcus pneumoniae SV35, a genome-scale metabolic model of Streptococcus pneumoniae SV35, version 2.01: 123 reactions and 15 genes.

1. 14-methyl-hexa-decanoyl-ACP[acyl-carrier-protein] transferase, EC 2.3.1.180
   14-methyl-hexa-decanoyl-ACP + CoA <=> acyl carrier protein + fa12coa,Anteiso-C17:0 CoA Anteisoheptadecanoyl-CoA  (cytosol)
   Genes: CGSSPSV35_RS06510

2. 2-methylbutanoyl-CoA[acyl-carrier-protein] transferase, EC 2.3.1.180
   2-methylbutanoyl-CoA(4-) + acyl carrier protein <=> 2-methylbutanoyl-ACP,2-methylbutyryl-ACP + CoA  (cytosol)
   Genes: CGSSPSV35_RS06510

3. 12-methyl-tetra-decanoyl-ACP[acyl-carrier-protein] transferase, EC 2.3.1.180
   12-methyl-tetra-decanoyl-ACP + CoA <=> acyl carrier protein + fa4coa,Anteiso-C15:0 CoA Anteisopentadecanoyl-CoA  (cytosol)
   Genes: CGSSPSV35_RS06510

4. 2-methylpropionyl-CoA[acyl-carrier-protein] transferase, EC 2.3.1.180
   acyl carrier protein + isobutyryl-CoA(4-) <=> 2-methylpropionyl-ACP,isobutyryl-ACP + CoA  (cytosol)
   Genes: CGSSPSV35_RS06510

5. 14-methyl-pentadecanoyl-ACP[acyl-carrier-protein] transferase, EC 2.3.1.180
   14-methyl-pentadecanoyl-ACP + CoA <=> acyl carrier protein + fa6coa,Iso-C16:0 CoA Isohexadecanoyl-CoA  (cytosol)
   Genes: CGSSPSV35_RS06510

6. 15-methyl-hexa-decanoyl-ACP[acyl-carrier-protein] transferase, EC 2.3.1.180
   15-methyl-hexa-decanoyl-ACP + CoA <=> acyl carrier protein + fa11coa, Iso-C17:0 CoA Isoheptadecanoyl-CoA  (cytosol)
   Genes: CGSSPSV35_RS06510

7. 13-methyl-tetra-decanoyl-ACP[acyl-carrier-protein] transferase, EC 2.3.1.180
   13-methyl-tetra-decanoyl-ACP + CoA <=> acyl carrier protein + fa3coa,Iso-C15:0 CoA Isopentadecanoyl-CoA  (cytosol)
   Genes: CGSSPSV35_RS06510

8. 12-methyl-tridecanoyl-ACP[acyl-carrier-protein] transferase, EC 2.3.1.180
   12-methyl-tridecanoyl-ACP + CoA <=> acyl carrier protein + fa1coa,Iso-C14:0 CoA Isotetradecanoyl-CoA  (cytosol)
   Genes: CGSSPSV35_RS06510

9. 3-methylbutanoyl-CoA[acyl-carrier-protein] transferase, EC 2.3.1.180
   acyl carrier protein + Isovaleryl-CoA <=> 3-methylbutanoyl-ACP,isovaleryl-ACP + CoA  (cytosol)
   Genes: CGSSPSV35_RS06510

10. hexadecanoyl-ACP[acyl-carrier-protein] transferase, EC 2.3.1.180
   CoA + Palmitoyl-ACP (n-C16:0ACP) <=> acyl carrier protein + Palmitoyl-CoA (n-C16:0CoA)  (cytosol)
   Genes: CGSSPSV35_RS06510

11. stearyl-ACP[acyl-carrier-protein] transferase, EC 2.3.1.180
   CoA + Octadecanoyl-ACP (n-C18:0ACP) <=> acyl carrier protein + Stearoyl-CoA (n-C18:0CoA)  (cytosol)
   Genes: CGSSPSV35_RS06510

12. tetradecanoyl-ACP[acyl-carrier-protein] transferase, EC 2.3.1.180
   CoA + Myristoyl-ACP (n-C14:0ACP) <=> acyl carrier protein + Tetradecanoyl-CoA (n-C14:0CoA)  (cytosol)
   Genes: CGSSPSV35_RS06510

13. myristoyl-1-acylglycerol-3-phosphate O-acyltransferase, EC 2.3.1.51
   1-tetradecanoyl-sn-glycerol 3-phosphate + Tetradecanoyl-CoA (n-C14:0CoA) => CoA + 1,2-ditetradecanoyl-sn-glycerol 3-phosphate  (cytosol)
   Genes: CGSSPSV35_RS11910

14. CDP-diacylglycerol synthetase (n-C14:0), EC 2.7.7.41
   CTP + H+ + 1,2-ditetradecanoyl-sn-glycerol 3-phosphate => CDP-1,2-ditetradecanoylglycerol + Diphosphate  (cytosol)
   Genes: CGSSPSV35_RS05815

15. Phosphatidylglycerol synthase (n-C14:0), EC 2.7.8.5
   CDP-1,2-ditetradecanoylglycerol + Glycerol 3-phosphate => CMP + H+ + Phosphatidylglycerophosphate (ditetradecanoyl, n-C14:0)  (cytosol)
   Genes: CGSSPSV35_RS13855

16. phosphatidylglycerol phosphate phosphatase (n-C14:0), EC 3.1.3.27
   H2O + Phosphatidylglycerophosphate (ditetradecanoyl, n-C14:0) => Phosphatidylglycerol (ditetradecanoyl, n-C14:0) + phosphate  (cytosol)
   Genes: CGSSPSV35_RS12710

17. myristoyl-cardiolipin synthase, EC 2.7.8.-
   2 Phosphatidylglycerol (ditetradecanoyl, n-C14:0) <=> cardiolipin (tetratetradecanoyl, n-C14:0) + Glycerol  (cytosol)
   Genes: CGSSPSV35_RS05515

18. palmitoyl-cardiolipin synthase, EC 2.7.8.-
   2 Phosphatidylglycerol (dihexadecanoyl, n-C16:0) <=> cardiolipin (tetrahexadecanoyl, n-C16:0) + Glycerol  (cytosol)
   Genes: CGSSPSV35_RS05515

19. stearoyl-cardiolipin synthase, EC 2.7.8.-
   2 Phosphatidylglycerol (dioctadecanoyl, n-C18:0) <=> cardiolipin (tetraoctadecanoyl, n-C18:0) + Glycerol  (cytosol)
   Genes: CGSSPSV35_RS05515

20. anteisopentadecanoyl-cardiolipin synthase, EC 2.7.8.-
   2 Phosphatidylglycerol (12-methyl-tetradecanoyl, anteiso-C15) <=> cardiolipin (12-methyl-tetradecanoyl, anteiso-C15) + Glycerol  (cytosol)
   Genes: CGSSPSV35_RS05515

21. anteisoheptadecanoyl-cardiolipin synthase, EC 2.7.8.-
   2 Phosphatidylglycerol (14-methyl-hexadecanoyl, anteiso-C17) <=> cardiolipin (14-methyl-hexadecanoyl, anteiso-C17) + Glycerol  (cytosol)
   Genes: CGSSPSV35_RS05515

22. isotetradecanoyl-cardiolipin synthase, EC 2.7.8.-
   2 Phosphatidylglycerol (12-methyltridecanoyl, iso-C14) <=> cardiolipin (12-methyl-tridecanoyl, iso-C14) + Glycerol  (cytosol)
   Genes: CGSSPSV35_RS05515

23. isopentadecanoyl-cardiolipin synthase, EC 2.7.8.-
   2 Phosphatidylglycerol (13-methyltetradecanoyl, iso-C15) <=> cardiolipin (13-methyl-tetradecanoyl, iso-C15) + Glycerol  (cytosol)
   Genes: CGSSPSV35_RS05515

24. isohexadecanoyl-cardiolipin synthase, EC 2.7.8.-
   2 Phosphatidylglycerol (14-methylpentadecanoyl, iso-C16) <=> cardiolipin (14-methyl-pentadecanoyl, iso-C16) + Glycerol  (cytosol)
   Genes: CGSSPSV35_RS05515

25. isoheptadecanoyl-cardiolipin synthase, EC 2.7.8.-
   2 Phosphatidylglycerol (15-methyl-hexadecanoyl, iso-C17) <=> cardiolipin (15-methyl-hexadecanoyl, iso-C17) + Glycerol  (cytosol)
   Genes: CGSSPSV35_RS05515

26. Glycerol dehydrogenase, EC 1.1.1.6
   Glycerol + NAD+ => glycerone + H+ + NADH  (cytosol)
   Genes: CGSSPSV35_RS05780

27. Glycerol Kinase, EC 2.7.1.30
   ATP + Glycerol => ADP + Glycerol 3-phosphate + H+  (cytosol)
   Genes: CGSSPSV35_RS13715

28. glycerol-3-phosphate acyltransferase (C12:0), EC 2.3.1.15
   Dodecanoyl-ACP (n-C12:0ACP) + Glycerol 3-phosphate => 1-acyl-sn-glycerol 3-phosphate(2-) + acyl carrier protein  (cytosol)
   Genes: CGSSPSV35_RS08245 and CGSSPSV35_RS04845

29. 1-tetradecanoyl-sn-glycerol 3-phosphate O-acyltransferase (n-C12:0), EC 2.3.1.51
   1-acyl-sn-glycerol 3-phosphate(2-) + Dodecanoyl-ACP (n-C12:0ACP) => acyl carrier protein + 1,2-didodecanoyl-sn-glycerol 3-phosphate  (cytosol)
   Genes: CGSSPSV35_RS11910

30. CDP-diacylglycerol synthetase (n-C12:0), EC 2.7.7.41
   CTP + H+ + 1,2-didodecanoyl-sn-glycerol 3-phosphate => CDP-1,2-didodecanoylglycerol + Diphosphate  (cytosol)
   Genes: CGSSPSV35_RS05815

31. Phosphatidylglycerol synthase (n-C12:0), EC 2.7.8.5
   CDP-1,2-didodecanoylglycerol + Glycerol 3-phosphate => CMP + H+ + Phosphatidylglycerophosphate (didodecanoyl, n-C12:0)  (cytosol)
   Genes: CGSSPSV35_RS13855

32. phosphatidylglycerol phosphate phosphatase (n-C14:0), EC 3.1.3.27
   H2O + Phosphatidylglycerophosphate (didodecanoyl, n-C12:0) => Phosphatidylglycerol (didodecanoyl, n-C12:0) + phosphate  (cytosol)
   Genes: CGSSPSV35_RS12710

33. glycerol-3-phosphate acyltransferase (C14:0), EC 2.3.1.15
   Glycerol 3-phosphate + Myristoyl-ACP (n-C14:0ACP) => 1-tetradecanoyl-sn-glycerol 3-phosphate + acyl carrier protein  (cytosol)
   Genes: CGSSPSV35_RS04845 and CGSSPSV35_RS08245

34. 1-tetradecanoyl-sn-glycerol 3-phosphate O-acyltransferase (n-C14:0), EC 2.3.1.51
   1-tetradecanoyl-sn-glycerol 3-phosphate + Myristoyl-ACP (n-C14:0ACP) => acyl carrier protein + 1,2-ditetradecanoyl-sn-glycerol 3-phosphate  (cytosol)
   Genes: CGSSPSV35_RS11910

35. glycerol-3-phosphate acyltransferase (C14:1), EC 2.3.1.15
   Glycerol 3-phosphate + cis-tetradec-7-enoyl-[acyl-carrier protein] (n-C14:1) => 1-tetradec-7-enoyl-sn-glycerol 3-phosphate + acyl carrier protein  (cytosol)
   Genes: CGSSPSV35_RS08245 and CGSSPSV35_RS04845

36. 1-tetradec-7-enoyl-sn-glycerol 3-phosphate O-acyltransferase (n-C14:1), EC 2.3.1.51
   1-tetradec-7-enoyl-sn-glycerol 3-phosphate + cis-tetradec-7-enoyl-[acyl-carrier protein] (n-C14:1) => acyl carrier protein + 1,2-ditetradec-7-enoyl-sn-glycerol 3-phosphate  (cytosol)
   Genes: CGSSPSV35_RS11910

37. CDP-diacylglycerol synthetase (n-C14:1), EC 2.7.7.41
   CTP + H+ + 1,2-ditetradec-7-enoyl-sn-glycerol 3-phosphate => CDP-1,2-ditetradec-7-enoylglycerol + Diphosphate  (cytosol)
   Genes: CGSSPSV35_RS05815

38. Phosphatidylglycerol synthase (n-C14:1), EC 2.7.8.5
   CDP-1,2-ditetradec-7-enoylglycerol + Glycerol 3-phosphate => CMP + H+ + Phosphatidylglycerophosphate (ditetradec-7-enoyl, n-C14:1)  (cytosol)
   Genes: CGSSPSV35_RS13855

39. phosphatidylglycerol phosphate phosphatase (n-C14:1), EC 3.1.3.27
   H2O + Phosphatidylglycerophosphate (ditetradec-7-enoyl, n-C14:1) => Phosphatidylglycerol (ditetradec-7-enoyl, n-C14:1) + phosphate  (cytosol)
   Genes: CGSSPSV35_RS12710

40. glycerol-3-phosphate acyltransferase (C16:0), EC 2.3.1.15
   Glycerol 3-phosphate + Palmitoyl-ACP (n-C16:0ACP) => 1-hexadecanoyl-sn-glycerol 3-phosphate + acyl carrier protein  (cytosol)
   Genes: CGSSPSV35_RS04845 and CGSSPSV35_RS08245

41. palmitoyl-1-acylglycerol-3-phosphate O-acyltransferase, EC 2.3.1.51
   1-hexadecanoyl-sn-glycerol 3-phosphate + Palmitoyl-CoA (n-C16:0CoA) => CoA + 1,2-dihexadecanoyl-sn-glycerol 3-phosphate  (cytosol)
   Genes: CGSSPSV35_RS11910

42. CDP-diacylglycerol synthetase (n-C16:0), EC 2.7.7.41
   CTP + H+ + 1,2-dihexadecanoyl-sn-glycerol 3-phosphate => CDP-1,2-dihexadecanoylglycerol + Diphosphate  (cytosol)
   Genes: CGSSPSV35_RS05815

43. Phosphatidylglycerol synthase (n-C16:0), EC 2.7.8.5
   CDP-1,2-dihexadecanoylglycerol + Glycerol 3-phosphate => CMP + H+ + Phosphatidylglycerophosphate (dihexadecanoyl, n-C16:0)  (cytosol)
   Genes: CGSSPSV35_RS13855

44. phosphatidylglycerol phosphate phosphatase (n-C16:0), EC 3.1.3.27
   H2O + Phosphatidylglycerophosphate (dihexadecanoyl, n-C16:0) => Phosphatidylglycerol (dihexadecanoyl, n-C16:0) + phosphate  (cytosol)
   Genes: CGSSPSV35_RS12710

45. 1-hexadecanoyl-sn-glycerol 3-phosphate O-acyltransferase (n-C16:0), EC 2.3.1.51
   1-hexadecanoyl-sn-glycerol 3-phosphate + Palmitoyl-ACP (n-C16:0ACP) => acyl carrier protein + 1,2-dihexadecanoyl-sn-glycerol 3-phosphate  (cytosol)
   Genes: CGSSPSV35_RS11910

46. glycerol-3-phosphate acyltransferase (C16:1), EC 2.3.1.15
   Glycerol 3-phosphate + cis-hexadec-9-enoyl-[acyl-carrier protein] (n-C16:1) => 1-hexadec-9-enoyl-sn-glycerol 3-phosphate + acyl carrier protein  (cytosol)
   Genes: CGSSPSV35_RS08245 and CGSSPSV35_RS04845

47. 1-hexadec-7-enoyl-sn-glycerol 3-phosphate O-acyltransferase (n-C16:1), EC 2.3.1.51
   1-hexadec-9-enoyl-sn-glycerol 3-phosphate + cis-hexadec-9-enoyl-[acyl-carrier protein] (n-C16:1) => acyl carrier protein + 1,2-dihexadec-9-enoyl-sn-glycerol 3-phosphate  (cytosol)
   Genes: CGSSPSV35_RS11910

48. CDP-diacylglycerol synthetase (n-C16:1), EC 2.7.7.41
   CTP + H+ + 1,2-dihexadec-9-enoyl-sn-glycerol 3-phosphate => CDP-1,2-dihexadec-9-enoylglycerol + Diphosphate  (cytosol)
   Genes: CGSSPSV35_RS05815

49. Phosphatidylglycerol synthase (n-C16:1), EC 2.7.8.5
   CDP-1,2-dihexadec-9-enoylglycerol + Glycerol 3-phosphate => CMP + H+ + Phosphatidylglycerophosphate (dihexadec-9-enoyl, n-C16:1)  (cytosol)
   Genes: CGSSPSV35_RS13855

50. phosphatidylglycerol phosphate phosphatase (n-C16:1), EC 3.1.3.27
   H2O + Phosphatidylglycerophosphate (dihexadec-9-enoyl, n-C16:1) => Phosphatidylglycerol (dihexadec-9-enoyl, n-C16:1) + phosphate  (cytosol)
   Genes: CGSSPSV35_RS12710

51. glycerol-3-phosphate acyltransferase (C18:0), EC 2.3.1.15
   Glycerol 3-phosphate + Octadecanoyl-ACP (n-C18:0ACP) => 1-octadecanoyl-sn-glycerol 3-phosphate + acyl carrier protein  (cytosol)
   Genes: CGSSPSV35_RS04845 and CGSSPSV35_RS08245

52. stearoyl-1-acylglycerol-3-phosphate O-acyltransferase, EC 2.3.1.51
   1-octadecanoyl-sn-glycerol 3-phosphate + Stearoyl-CoA (n-C18:0CoA) => CoA + 1,2-dioctadecanoyl-sn-glycerol 3-phosphate  (cytosol)
   Genes: CGSSPSV35_RS11910

53. CDP-diacylglycerol synthetase (n-C18:0), EC 2.7.7.41
   CTP + H+ + 1,2-dioctadecanoyl-sn-glycerol 3-phosphate => CDP-1,2-dioctadecanoylglycerol + Diphosphate  (cytosol)
   Genes: CGSSPSV35_RS05815

54. Phosphatidylglycerol synthase (n-C18:0), EC 2.7.8.5
   CDP-1,2-dioctadecanoylglycerol + Glycerol 3-phosphate => CMP + H+ + Phosphatidylglycerophosphate (dioctadecanoyl, n-C18:0)  (cytosol)
   Genes: CGSSPSV35_RS13855

55. phosphatidylglycerol phosphate phosphatase (n-C18:0), EC 3.1.3.27
   H2O + Phosphatidylglycerophosphate (dioctadecanoyl, n-C18:0) => Phosphatidylglycerol (dioctadecanoyl, n-C18:0) + phosphate  (cytosol)
   Genes: CGSSPSV35_RS12710

56. Phosphatidylserine syntase (n-C18:0), EC 2.7.8.8
   CDP-1,2-dioctadecanoylglycerol + L-serine => CMP + H+ + phosphatidylserine (dioctadecanoyl, n-C18:0)  (cytosol)

57. Phosphatidylserine decarboxylase (n-C18:0), EC 4.1.1.65
   H+ + phosphatidylserine (dioctadecanoyl, n-C18:0) => CO2 + phosphatidylethanolamine (dioctadecanoyl, n-C18:0)  (cytosol)

58. Phosphatidate phosphatase (n-C18:0), EC 3.1.3.4
   H2O + 1,2-dioctadecanoyl-sn-glycerol 3-phosphate => 1,2-Diacyl-sn-glycerol (dioctadecanoyl, n-C18:0) + phosphate  (cytosol)

59. diacylglycerol kinase (n-C18:0), EC 2.7.1.107
   1,2-Diacyl-sn-glycerol (dioctadecanoyl, n-C18:0) + ATP => ADP + H+ + 1,2-dioctadecanoyl-sn-glycerol 3-phosphate  (cytosol)
   Genes: CGSSPSV35_RS08815

60. 1-octadecanoyl-sn-glycerol 3-phosphate O-acyltransferase (n-C18:0), EC 2.3.1.51
   1-octadecanoyl-sn-glycerol 3-phosphate + Octadecanoyl-ACP (n-C18:0ACP) => acyl carrier protein + 1,2-dioctadecanoyl-sn-glycerol 3-phosphate  (cytosol)
   Genes: CGSSPSV35_RS11910

61. glycerol-3-phosphate acyltransferase (C18:1), EC 2.3.1.15
   Glycerol 3-phosphate + cis-octadec-11-enoyl-[acyl-carrier protein] (n-C18:1) => 1-octadec-11-enoyl-sn-glycerol 3-phosphate + acyl carrier protein  (cytosol)
   Genes: CGSSPSV35_RS08245 and CGSSPSV35_RS04845

62. 1-octadec-7-enoyl-sn-glycerol 3-phosphate O-acyltransferase (n-C18:1), EC 2.3.1.51
   1-octadec-11-enoyl-sn-glycerol 3-phosphate + cis-octadec-11-enoyl-[acyl-carrier protein] (n-C18:1) => acyl carrier protein + 1,2-dioctadec-11-enoyl-sn-glycerol 3-phosphate  (cytosol)
   Genes: CGSSPSV35_RS11910

63. CDP-diacylglycerol synthetase (n-C18:1), EC 2.7.7.41
   CTP + H+ + 1,2-dioctadec-11-enoyl-sn-glycerol 3-phosphate => CDP-1,2-dioctadec-11-enoylglycerol + Diphosphate  (cytosol)
   Genes: CGSSPSV35_RS05815

64. Phosphatidylglycerol synthase (n-C18:1), EC 2.7.8.5
   CDP-1,2-dioctadec-11-enoylglycerol + Glycerol 3-phosphate => CMP + H+ + Phosphatidylglycerophosphate (dioctadec-11-enoyl, n-C18:1)  (cytosol)
   Genes: CGSSPSV35_RS13855

65. phosphatidylglycerol phosphate phosphatase (n-C18:1), EC 3.1.3.27
   H2O + Phosphatidylglycerophosphate (dioctadec-11-enoyl, n-C18:1) => Phosphatidylglycerol (dioctadec-11-enoyl, n-C18:1) + phosphate  (cytosol)
   Genes: CGSSPSV35_RS12710

66. anteisopentadecanoyl-glycerol-3-phosphate O-acyltransferase, EC 2.3.1.15
   fa4coa,Anteiso-C15:0 CoA Anteisopentadecanoyl-CoA + Glycerol 3-phosphate + H+ => 1-anteisopentadecanoyl-sn-glycerol 3-phosphate (12-methyl-tetradecanoyl, anteiso-C15) + CoA  (cytosol)
   Genes: CGSSPSV35_RS08245 and CGSSPSV35_RS04845

67. anteisopentadecanoyl-1-acylglycerol-3-phosphate O-acyltransferase, EC 2.3.1.51
   1-anteisopentadecanoyl-sn-glycerol 3-phosphate (12-methyl-tetradecanoyl, anteiso-C15) + fa4coa,Anteiso-C15:0 CoA Anteisopentadecanoyl-CoA => CoA + H+ + 1,2-dianteisopentadecanoyl-sn-glycerol 3-phosphate (12-methyl-tetradecanoyl, anteiso-C15)  (cytosol)
   Genes: CGSSPSV35_RS11910

68. anteisopentadecanoyl-phosphatidate cytidylyltransferase, EC 2.7.7.41
   CTP + H+ + 1,2-dianteisopentadecanoyl-sn-glycerol 3-phosphate (12-methyl-tetradecanoyl, anteiso-C15) => CDP-1,2-dianteisopentadecanoylglycerol (12-methyl-tetradecanoyl, anteiso-C15) + Diphosphate  (cytosol)
   Genes: CGSSPSV35_RS05815

69. anteisopentadecanoyl-CDPdiacylglycerolsn-glycerol-3-phosphate 3-phosphatidyltransferase, EC 2.7.8.5
   CDP-1,2-dianteisopentadecanoylglycerol (12-methyl-tetradecanoyl, anteiso-C15) + Glycerol 3-phosphate => CMP + H+ + Phosphatidylglycerophosphate (12-methyl-tetradecanoyl, anteiso-C15)  (cytosol)
   Genes: CGSSPSV35_RS13855

70. anteisopentadecanoyl-Phosphatidylglycerophosphate phosphohydrolase, EC 3.1.3.27
   H2O + Phosphatidylglycerophosphate (12-methyl-tetradecanoyl, anteiso-C15) => Phosphatidylglycerol (12-methyl-tetradecanoyl, anteiso-C15) + phosphate  (cytosol)
   Genes: CGSSPSV35_RS12710

71. anteisoheptadecanoyl-glycerol-3-phosphate O-acyltransferase, EC 2.3.1.15
   fa12coa,Anteiso-C17:0 CoA Anteisoheptadecanoyl-CoA + Glycerol 3-phosphate => 1-anteisoheptadecanoyl-sn-glycerol 3-phosphate (14-methyl-hexadecanoyl, anteiso-C17) + CoA  (cytosol)
   Genes: CGSSPSV35_RS04845 and CGSSPSV35_RS08245

72. anteisoheptadecanoyl-1-acylglycerol-3-phosphate O-acyltransferase, EC 2.3.1.51
   1-anteisoheptadecanoyl-sn-glycerol 3-phosphate (14-methyl-hexadecanoyl, anteiso-C17) + fa12coa,Anteiso-C17:0 CoA Anteisoheptadecanoyl-CoA => CoA + 1,2-dianteisoheptadecanoyl-sn-glycerol 3-phosphate (14-methyl-hexadecanoyl, anteiso-C17)  (cytosol)
   Genes: CGSSPSV35_RS11910

73. anteisoheptadecanoyl-phosphatidate cytidylyltransferase, EC 2.7.7.41
   CTP + H+ + 1,2-dianteisoheptadecanoyl-sn-glycerol 3-phosphate (14-methyl-hexadecanoyl, anteiso-C17) => CDP-1,2-dianteisoheptadecanoylglycerol (14-methyl-hexadecanoyl, anteiso-C17) + Diphosphate  (cytosol)
   Genes: CGSSPSV35_RS05815

74. anteisoheptadecanoyl-CDPdiacylglycerolsn-glycerol-3-phosphate 3-phosphatidyltransferase, EC 2.7.8.5
   CDP-1,2-dianteisoheptadecanoylglycerol (14-methyl-hexadecanoyl, anteiso-C17) + Glycerol 3-phosphate => CMP + H+ + Phosphatidylglycerophosphate (14-methyl-hexadecanoyl, anteiso-C17)  (cytosol)
   Genes: CGSSPSV35_RS13855

75. anteisoheptadecanoyl-Phosphatidylglycerophosphate phosphohydrolase, EC 3.1.3.27
   H2O + Phosphatidylglycerophosphate (14-methyl-hexadecanoyl, anteiso-C17) => Phosphatidylglycerol (14-methyl-hexadecanoyl, anteiso-C17) + phosphate  (cytosol)
   Genes: CGSSPSV35_RS12710

76. anteisoheptadecanoyl-CDPdiacylglycerol-serine O-phosphatidyltransferase, EC 2.7.8.8
   CDP-1,2-dianteisoheptadecanoylglycerol (14-methyl-hexadecanoyl, anteiso-C17) + L-serine => CMP + H+ + Phosphatidylserine (14-methyl-hexadecanoyl, anteiso-C17)  (cytosol)

77. anteisoheptadecanoyl-phosphatidylserine decarboxylase, EC 4.1.1.65
   H+ + Phosphatidylserine (14-methyl-hexadecanoyl, anteiso-C17) => CO2 + Phosphatidylethanolamine (14-methyl-hexadecanoyl, anteiso-C17)  (cytosol)

78. anteisoheptadecanoyl-phosphatidic acid phosphatase, EC 3.1.3.4
   H2O + 1,2-dianteisoheptadecanoyl-sn-glycerol 3-phosphate (14-methyl-hexadecanoyl, anteiso-C17) => 1,2-Dianteisoheptadecanoyl-sn-glycerol + phosphate  (cytosol)

79. anteisoheptadecanoyl-UDP-glucosyltransferase (monoglucosyl)
   1,2-Dianteisoheptadecanoyl-sn-glycerol + UDPglucose <=> H+ + Monoglucosyl-1,2 dianteisoheptadecanoylglycerol + UDP  (cytosol)

80. anteisoheptadecanoyl-UDP-glucosyltransferase (diglucosyl)
   Monoglucosyl-1,2 dianteisoheptadecanoylglycerol + UDPglucose <=> Diglucosyl-1,2 dianteisoheptadecanoylglycerol + H+ + UDP  (cytosol)

81. anteisoheptadecanoyl-Diacylglycerol kinase, EC 2.7.1.107
   1,2-Dianteisoheptadecanoyl-sn-glycerol + ATP => ADP + H+ + 1,2-dianteisoheptadecanoyl-sn-glycerol 3-phosphate (14-methyl-hexadecanoyl, anteiso-C17)  (cytosol)
   Genes: CGSSPSV35_RS08815

82. isotetradecanoyl-glycerol-3-phosphate O-acyltransferase, EC 2.3.1.15
   Glycerol 3-phosphate + H+ + fa1coa,Iso-C14:0 CoA Isotetradecanoyl-CoA => 1-isotetradecanoyl-sn-glycerol 3-phosphate (12-methyl-tridecanoyl, iso-C14) + CoA  (cytosol)
   Genes: CGSSPSV35_RS04845 and CGSSPSV35_RS08245

83. isotetradecanoyl-1-acylglycerol-3-phosphate O-acyltransferase, EC 2.3.1.51
   1-isotetradecanoyl-sn-glycerol 3-phosphate (12-methyl-tridecanoyl, iso-C14) + fa1coa,Iso-C14:0 CoA Isotetradecanoyl-CoA => CoA + H+ + 1,2-diisotetradecanoyl-sn-glycerol 3-phosphate (12-methyl-tridecanoyl, iso-C14)  (cytosol)
   Genes: CGSSPSV35_RS11910

84. isotetradecanoyl-phosphatidate cytidylyltransferase, EC 2.7.7.41
   CTP + H+ + 1,2-diisotetradecanoyl-sn-glycerol 3-phosphate (12-methyl-tridecanoyl, iso-C14) => CDP-1,2-diisotetradecanoylglycerol (12-methyl-tridecanoyl, iso-C14) + Diphosphate  (cytosol)
   Genes: CGSSPSV35_RS05815

85. isotetradecanoyl-CDPdiacylglycerolsn-glycerol-3-phosphate 3-phosphatidyltransferase, EC 2.7.8.5
   CDP-1,2-diisotetradecanoylglycerol (12-methyl-tridecanoyl, iso-C14) + Glycerol 3-phosphate => CMP + H+ + Phosphatidylglycerophosphate (12-methyltridecanoyl, iso-C14)  (cytosol)
   Genes: CGSSPSV35_RS13855

86. isotetradecanoyl-Phosphatidylglycerophosphate phosphohydrolase, EC 3.1.3.27
   H2O + Phosphatidylglycerophosphate (12-methyltridecanoyl, iso-C14) => Phosphatidylglycerol (12-methyltridecanoyl, iso-C14) + phosphate  (cytosol)
   Genes: CGSSPSV35_RS12710

87. isopentadecanoyl-glycerol-3-phosphate O-acyltransferase, EC 2.3.1.15
   Glycerol 3-phosphate + H+ + fa3coa,Iso-C15:0 CoA Isopentadecanoyl-CoA => 1-isopentadecanoyl-sn-glycerol 3-phosphate (13-methyl-tetradecanoyl, iso-C15) + CoA  (cytosol)
   Genes: CGSSPSV35_RS04845 and CGSSPSV35_RS08245

88. isopentadecanoyl-1-acylglycerol-3-phosphate O-acyltransferase, EC 2.3.1.51
   1-isopentadecanoyl-sn-glycerol 3-phosphate (13-methyl-tetradecanoyl, iso-C15) + fa3coa,Iso-C15:0 CoA Isopentadecanoyl-CoA => CoA + H+ + 1,2-diisopentadecanoyl-sn-glycerol 3-phosphate (13-methyl-tetradecanoyl, iso-C15)  (cytosol)
   Genes: CGSSPSV35_RS11910

89. isopentadecanoyl-phosphatidate cytidylyltransferase, EC 2.7.7.41
   CTP + H+ + 1,2-diisopentadecanoyl-sn-glycerol 3-phosphate (13-methyl-tetradecanoyl, iso-C15) => CDP-1,2-diisopentadecanoylglycerol (13-methyl-tetradecanoyl, iso-C15) + Diphosphate  (cytosol)
   Genes: CGSSPSV35_RS05815

90. isopentadecanoyl-CDPdiacylglycerolsn-glycerol-3-phosphate 3-phosphatidyltransferase, EC 2.7.8.5
   CDP-1,2-diisopentadecanoylglycerol (13-methyl-tetradecanoyl, iso-C15) + Glycerol 3-phosphate => CMP + H+ + Phosphatidylglycerophosphate (13-methyltetradecanoyl, iso-C15)  (cytosol)
   Genes: CGSSPSV35_RS13855

91. isopentadecanoyl-Phosphatidylglycerophosphate phosphohydrolase, EC 3.1.3.27
   H2O + Phosphatidylglycerophosphate (13-methyltetradecanoyl, iso-C15) => Phosphatidylglycerol (13-methyltetradecanoyl, iso-C15) + phosphate  (cytosol)
   Genes: CGSSPSV35_RS12710

92. isohexadecanoyl-glycerol-3-phosphate O-acyltransferase, EC 2.3.1.15
   Glycerol 3-phosphate + H+ + fa6coa,Iso-C16:0 CoA Isohexadecanoyl-CoA => 1-isohexadecanoyl-sn-glycerol 3-phosphate (14-methyl-pentadecanoyl, iso-C16) + CoA  (cytosol)
   Genes: CGSSPSV35_RS08245 and CGSSPSV35_RS04845

93. isohexadecanoyl-1-acylglycerol-3-phosphate O-acyltransferase, EC 2.3.1.51
   1-isohexadecanoyl-sn-glycerol 3-phosphate (14-methyl-pentadecanoyl, iso-C16) + fa6coa,Iso-C16:0 CoA Isohexadecanoyl-CoA => CoA + H+ + 1,2-diisohexadecanoyl-sn-glycerol 3-phosphate (14-methyl-pentadecanoyl, iso-C16)  (cytosol)
   Genes: CGSSPSV35_RS11910

94. isohexadecanoyl-phosphatidate cytidylyltransferase, EC 2.7.7.41
   CTP + H+ + 1,2-diisohexadecanoyl-sn-glycerol 3-phosphate (14-methyl-pentadecanoyl, iso-C16) => CDP-1,2-diisohexadecanoylglycerol (14-methyl-pentadecanoyl, iso-C16) + Diphosphate  (cytosol)
   Genes: CGSSPSV35_RS05815

95. isohexadecanoyl-CDPdiacylglycerolsn-glycerol-3-phosphate 3-phosphatidyltransferase, EC 2.7.8.5
   CDP-1,2-diisohexadecanoylglycerol (14-methyl-pentadecanoyl, iso-C16) + Glycerol 3-phosphate => CMP + H+ + Phosphatidylglycerophosphate (14-methylpentadecanoyl, iso-C16)  (cytosol)
   Genes: CGSSPSV35_RS13855

96. isohexadecanoyl-Phosphatidylglycerophosphate phosphohydrolase, EC 3.1.3.27
   H2O + Phosphatidylglycerophosphate (14-methylpentadecanoyl, iso-C16) => Phosphatidylglycerol (14-methylpentadecanoyl, iso-C16) + phosphate  (cytosol)
   Genes: CGSSPSV35_RS12710

97. isoheptadecanoyl-glycerol-3-phosphate O-acyltransferase, EC 2.3.1.15
   Glycerol 3-phosphate + fa11coa, Iso-C17:0 CoA Isoheptadecanoyl-CoA => 1-isoheptadecanoyl-sn-glycerol 3-phosphate (15-methyl-hexadecanoyl, iso-C17) + CoA  (cytosol)
   Genes: CGSSPSV35_RS08245 and CGSSPSV35_RS04845

98. isoheptadecanoyl-1-acylglycerol-3-phosphate O-acyltransferase, EC 2.3.1.51
   1-isoheptadecanoyl-sn-glycerol 3-phosphate (15-methyl-hexadecanoyl, iso-C17) + fa11coa, Iso-C17:0 CoA Isoheptadecanoyl-CoA => CoA + 1,2-diisoheptadecanoyl-sn-glycerol 3-phosphate (15-methyl-hexadecanoyl, iso-C17)  (cytosol)
   Genes: CGSSPSV35_RS11910

99. isoheptadecanoyl-phosphatidate cytidylyltransferase, EC 2.7.7.41
   CTP + H+ + 1,2-diisoheptadecanoyl-sn-glycerol 3-phosphate (15-methyl-hexadecanoyl, iso-C17) => CDP-1,2-diisoheptadecanoylglycerol (15-methyl-hexadecanoyl, iso-C17) + Diphosphate  (cytosol)
   Genes: CGSSPSV35_RS05815

100. isoheptadecanoyl-CDPdiacylglycerolsn-glycerol-3-phosphate 3-phosphatidyltransferase, EC 2.7.8.5
   CDP-1,2-diisoheptadecanoylglycerol (15-methyl-hexadecanoyl, iso-C17) + Glycerol 3-phosphate => CMP + H+ + Phosphatidylglycerophosphate (15-methyl-hexadecanoyl, iso-C17)  (cytosol)
   Genes: CGSSPSV35_RS13855

101. isoheptadecanoyl-Phosphatidylglycerophosphate phosphohydrolase, EC 3.1.3.27
   H2O + Phosphatidylglycerophosphate (15-methyl-hexadecanoyl, iso-C17) => Phosphatidylglycerol (15-methyl-hexadecanoyl, iso-C17) + phosphate  (cytosol)
   Genes: CGSSPSV35_RS12710

102. isoheptadecanoyl-CDPdiacylglycerol-serine O-phosphatidyltransferase, EC 2.7.8.8
   CDP-1,2-diisoheptadecanoylglycerol (15-methyl-hexadecanoyl, iso-C17) + L-serine => CMP + H+ + Phosphatidylserine (15-methyl-hexadecanoyl, iso-C17)  (cytosol)

103. isoheptadecanoyl-phosphatidylserine decarboxylase, EC 4.1.1.65
   H+ + Phosphatidylserine (15-methyl-hexadecanoyl, iso-C17) => CO2 + Phosphatidylethanolamine (15-methyl-hexadecanoyl, iso-C17)  (cytosol)

104. isoheptadecanoyl-phosphatidic acid phosphatase, EC 3.1.3.4
   H2O + 1,2-diisoheptadecanoyl-sn-glycerol 3-phosphate (15-methyl-hexadecanoyl, iso-C17) => 1,2-Diisoheptadecanoyl-sn-glycerol + phosphate  (cytosol)

105. isoheptadecanoyl-Diacylglycerol kinase, EC 2.7.1.107
   1,2-Diisoheptadecanoyl-sn-glycerol + ATP => ADP + H+ + 1,2-diisoheptadecanoyl-sn-glycerol 3-phosphate (15-methyl-hexadecanoyl, iso-C17)  (cytosol)
   Genes: CGSSPSV35_RS08815

106. glycerol-3-phosphate cytidylyltransferase, EC 2.7.7.39
   CTP + Glycerol 3-phosphate + H+ => CDPglycerol + Diphosphate  (cytosol)

107. Glycerol-3-Phosphate Dehydrogenase (NAD), EC 1.1.1.94
   Glycerol 3-phosphate + NAD+ <=> Dihydroxyacetone phosphate + H+ + NADH  (cytosol)
   Genes: CGSSPSV35_RS03945

108. glycerol-3-phosphate dehydrogenase (NADP), EC 1.1.1.94
   Glycerol 3-phosphate + NADP+ => Dihydroxyacetone phosphate + H+ + NADPH  (cytosol)
   Genes: CGSSPSV35_RS03945

109. glycerol 3 phosphate oxidase, EC 1.1.3.21
   Glycerol 3-phosphate + O2 => Dihydroxyacetone phosphate + Hydrogen peroxide  (cytosol)
   Genes: CGSSPSV35_RS13710

110. apolipoprotein N acyl transferase, EC 2.3.1.-
   Acetyl-CoA + H2O + 2,3,4,5-Tetrahydrodipicolinate <=> N Acetyl L 2 amino 6 oxopimelate + CoA  (cytosol)
   Genes: 497738.3.228.peg

111. diacylglycerol kinase (n-C12:0), EC 2.7.1.107
   1,2-Diacyl-sn-glycerol (didodecanoyl, n-C12:0) + ATP => ADP + H+ + 1,2-didodecanoyl-sn-glycerol 3-phosphate  (cytosol)
   Genes: CGSSPSV35_RS08815

112. diacylglycerol kinase (n-C14:0), EC 2.7.1.107
   1,2-Diacyl-sn-glycerol (ditetradecanoyl, n-C14:0) + ATP => ADP + H+ + 1,2-ditetradecanoyl-sn-glycerol 3-phosphate  (cytosol)
   Genes: CGSSPSV35_RS08815

113. diacylglycerol kinase (n-C14:1), EC 2.7.1.107
   1,2-Diacyl-sn-glycerol (ditetradec-7-enoyl, n-C14:1) + ATP => ADP + H+ + 1,2-ditetradec-7-enoyl-sn-glycerol 3-phosphate  (cytosol)
   Genes: CGSSPSV35_RS08815

114. diacylglycerol kinase (n-C16:0), EC 2.7.1.107
   1,2-Diacyl-sn-glycerol (dihexadecanoyl, n-C16:0) + ATP => ADP + H+ + 1,2-dihexadecanoyl-sn-glycerol 3-phosphate  (cytosol)
   Genes: CGSSPSV35_RS08815

115. diacylglycerol kinase (n-C16:1), EC 2.7.1.107
   1,2-Diacyl-sn-glycerol (dihexadec-9-enoyl, n-C16:1) + ATP => ADP + H+ + 1,2-dihexadec-9-enoyl-sn-glycerol 3-phosphate  (cytosol)
   Genes: CGSSPSV35_RS08815

116. diacylglycerol kinase (n-C18:1), EC 2.7.1.107
   1,2-Diacyl-sn-glycerol (dioctadec-11-enoyl, n-C18:1) + ATP => ADP + H+ + 1,2-dioctadec-11-enoyl-sn-glycerol 3-phosphate  (cytosol)
   Genes: CGSSPSV35_RS08815

117. Glycerophosphodiester Phosphodiesterase (Glycerophosphocholine), EC 3.1.4.2, 3.1.4.46
   sn-Glycero-3-phosphocholine + H2O => Choline + Glycerol 3-phosphate + H+  (cytosol)
   Genes: CGSSPSV35_RS08940

118. Glycerophosphodiester phosphodiesterase (Glycerophosphoethanolamine), EC 3.1.4.46
   sn-Glycero-3-phosphoethanolamine + H2O => Ethanolamine + Glycerol 3-phosphate + H+  (cytosol)
   Genes: CGSSPSV35_RS08940

119. Glycerophosphodiester phosphodiesterase (Glycerophosphoglycerol), EC 3.1.4.46
   Glycerophosphoglycerol + H2O => Glycerol 3-phosphate + Glycerol + H+  (cytosol)
   Genes: CGSSPSV35_RS08940

120. anteisopentadecanoyl-Diacylglycerol kinase, EC 2.7.1.107
   1,2-Dianteisopentadecanoyl-sn-glycerol + ATP => ADP + H+ + 1,2-dianteisopentadecanoyl-sn-glycerol 3-phosphate (12-methyl-tetradecanoyl, anteiso-C15)  (cytosol)
   Genes: CGSSPSV35_RS08815

121. isohexadecanoyl-Diacylglycerol kinase, EC 2.7.1.107
   1,2-Diisohexadecanoyl-sn-glycerol + ATP => ADP + H+ + 1,2-diisohexadecanoyl-sn-glycerol 3-phosphate (14-methyl-pentadecanoyl, iso-C16)  (cytosol)
   Genes: CGSSPSV35_RS08815

122. isopentadecanoyl-Diacylglycerol kinase, EC 2.7.1.107
   1,2-Diisopentadecanoyl-sn-glycerol + ATP => ADP + H+ + 1,2-diisopentadecanoyl-sn-glycerol 3-phosphate (13-methyl-tetradecanoyl, iso-C15)  (cytosol)
   Genes: CGSSPSV35_RS08815

123. isotetradecanoyl-Diacylglycerol kinase, EC 2.7.1.107
   1,2-Diisotetradecanoyl-sn-glycerol + ATP => ADP + H+ + 1,2-diisotetradecanoyl-sn-glycerol 3-phosphate (12-methyl-tridecanoyl, iso-C14)  (cytosol)
   Genes: CGSSPSV35_RS08815

Genes: CGSSPSV35_RS06510, CGSSPSV35_RS11910, 497738.3.228.peg, CGSSPSV35_RS05515, CGSSPSV35_RS08815, CGSSPSV35_RS05815, CGSSPSV35_RS08245, CGSSPSV35_RS04845, CGSSPSV35_RS03945, CGSSPSV35_RS13710, CGSSPSV35_RS05780, CGSSPSV35_RS13715, CGSSPSV35_RS08940, CGSSPSV35_RS12710, CGSSPSV35_RS13855

Subsystem: Glycerophospholipid metabolism